40520.94 (emmamglass/ProbioticsAndWomensHealth): Fatty acid biosynthesis
Organism: Blautia obeum
35 reactions and 15 genes.
The model file names no subsystems; reactions are grouped by the subsystem or pathway that their identifiers have in BiGG, VMH, KEGG or MetaCyc, so a group may be only a fragment of its pathway.
Identifiers like rob:CK5_00770 are KEGG genes, often of other species, which seem to stand in for this genome's matching genes.

1. ACCOACr (rxn38011_c), EC 6.4.1.2
   Acetyl-CoA + ATP + H2CO3 → Malonyl-CoA + ADP + Phosphate + H+  (cytosol)
   Genes: rob:CK5_00770 or rob:CK5_00750 or lfr:LC40_0226 or ase:ACPL_7566

2. FabD (rxn30156_c), EC 2.3.1.39, 2.3.1.85, 2.3.1.86
   H+ + Malonyl-CoA + ACP ⇌ Malonyl-acyl-carrierprotein- + CoA  (cytosol)
   Genes: rob:CK5_00720

3. 3-oxo-hexanoyl-[acyl-carrier protein] synthase (rxn38482_c), EC 2.3.1.179, 2.3.1.180, 2.3.1.41
   Butyryl-ACP + Malonyl-acyl-carrierprotein- ⇌ CO2 + 3-Oxohexanoyl-[acp] + ACP  (cytosol)
   Genes: rob:CK5_00740

4. 3-Hydroxyhexanoyl-[Acyl-Carrier Protein] Reductase (rxn38484_c), EC 1.1.1.100, 2.3.1.85, 2.3.1.86
   D-3-Hydroxyhexanoyl-[acp] + NADP ⇌ 3-Oxohexanoyl-[acp] + NADPH  (cytosol)
   Genes: rum:CK1_08630 or rob:CK5_07410 or csci:HDCHBGLK_00608

5. Fatty-Acyl-Acp Hydrolase (N-C8:0) (rxn34727_c), EC 3.1.2.-, 3.1.2.14
   H2O + Octanoyl-ACP ⇌ octanoate + H+ + ACP  (cytosol)
   Genes: rob:CK5_35000

6. Fatty-Acyl-Acp Hydrolase (N-C10:0) (rxn34719_c), EC 3.1.2.-, 3.1.2.14
   H2O + Decanoyl-ACP ⇌ Decanoate + H+ + ACP  (cytosol)
   Genes: rob:CK5_35000

7. 3.1.2.21-RXN (rxn37968_c), EC 3.1.2.14
   H2O + Dodecanoyl-ACP ⇌ ddca + H+ + ACP  (cytosol)
   Genes: rob:CK5_35000

8. 3-oxoacyl-[acyl-carrier-protein] synthase (rxn31276_c), EC 2.3.1.179, 2.3.1.180, 2.3.1.41
   Myristoyl-ACP + Malonyl-acyl-carrierprotein- ⇌ CO2 + 3-oxohexadecanoyl-acp + ACP  (cytosol)
   Genes: rob:CK5_00740

9. (3R)-3-Hydroxypalmitoyl-[acyl-carrier-protein]:NADP+ oxidoreductase (rxn31257_c), EC 1.1.1.100, 2.3.1.85, 2.3.1.86
   R-3-hydroxypalmitoyl-acyl-carrierprotein- + NADP + 2 H+ ⇌ 3-oxohexadecanoyl-acp + NADPH  (cytosol)
   Genes: rum:CK1_08630 or rob:CK5_07410 or csci:HDCHBGLK_00608

10. 3-oxo-decanoyl-[acyl-carrier protein] synthase (rxn38486_c), EC 2.3.1.179, 2.3.1.180, 2.3.1.41
   Octanoyl-ACP + Malonyl-acyl-carrierprotein- ⇌ CO2 + 3-oxodecanoyl-acp + ACP  (cytosol)
   Genes: rob:CK5_00740

11. (3R)-3-Hydroxydecanoyl-[acyl-carrier-protein]:NADP+ oxidoreductase (rxn31255_c), EC 1.1.1.100, 2.3.1.85, 2.3.1.86
   (R)-3-Hydroxydecanoyl-[acyl-carrier protein] + NADP ⇌ 3-oxodecanoyl-acp + NADPH + H+  (cytosol)
   Genes: rum:CK1_08630 or rob:CK5_07410 or csci:HDCHBGLK_00608

12. Beta-Ketoacyl-Acp Synthetase (rxn38490_c), EC 2.3.1.179, 2.3.1.180, 2.3.1.41
   Dodecanoyl-ACP + Malonyl-acyl-carrierprotein- ⇌ CO2 + 3-oxotetradecanoyl-acp + ACP  (cytosol)
   Genes: rob:CK5_00740

13. 3-Oxo-Meristoyl-[Acyl-Carrier Protein] Reductase (rxn38492_c), EC 1.1.1.100, 2.3.1.85, 2.3.1.86
   HMA + NADP ⇌ 3-oxotetradecanoyl-acp + NADPH  (cytosol)
   Genes: rum:CK1_08630 or rob:CK5_07410 or csci:HDCHBGLK_00608

14. 3-oxo-octanoyl-[acyl-carrier protein] synthase (rxn38485_c), EC 2.3.1.179, 2.3.1.180, 2.3.1.41
   H+ + Hexanoyl-ACP + Malonyl-acyl-carrierprotein- ⇌ CO2 + 3-oxooctanoyl-acp + ACP  (cytosol)
   Genes: rob:CK5_00740

15. (3R)-3-Hydroxyoctanoyl-[acyl-carrier-protein]:NADP+ oxidoreductase (rxn31256_c), EC 1.1.1.100, 2.3.1.85, 2.3.1.86
   (R)-3-Hydroxyoctanoyl-[acyl-carrier protein] + NADP ⇌ 3-oxooctanoyl-acp + NADPH + H+  (cytosol)
   Genes: rum:CK1_08630 or rob:CK5_07410 or csci:HDCHBGLK_00608

16. Acetoacetyl-[Acyl-Carrier Protein] Synthase (rxn37965_c), EC 2.3.1.179, 2.3.1.180, 2.3.1.41
   Acetyl-ACP + Malonyl-acyl-carrierprotein- ⇌ CO2 + Acetoacetyl-ACP + ACP  (cytosol)
   Genes: rob:CK5_00740

17. (3R)-3-Hydroxybutanoyl-[acyl-carrier protein]:NADP+ oxidoreductase (rxn31254_c), EC 1.1.1.100, 2.3.1.85, 2.3.1.86
   (R)-3-Hydroxybutanoyl-[acyl-carrier protein] + NADP ⇌ Acetoacetyl-ACP + NADPH  (cytosol)
   Genes: rum:CK1_08630 or rob:CK5_07410 or csci:HDCHBGLK_00608

18. 3-oxo-dodecanoyl-[acyl-carrier protein] synthase (rxn38487_c), EC 2.3.1.179, 2.3.1.180, 2.3.1.41
   Decanoyl-ACP + Malonyl-acyl-carrierprotein- ⇌ CO2 + 3-oxododecanoyl-acp + ACP  (cytosol)
   Genes: rob:CK5_00740

19. 3-Oxo-Dodecanoyl-[Acyl-Carrier Protein] Reductase (rxn38489_c), EC 1.1.1.100, 2.3.1.85, 2.3.1.86
   D-3-Hydroxydodecanoyl-[acp] + NADP ⇌ 3-oxododecanoyl-acp + NADPH  (cytosol)
   Genes: rum:CK1_08630 or rob:CK5_07410 or csci:HDCHBGLK_00608

20. 3-Oxoacyl-[Acyl-Carrier-Protein] Synthase Homolog (rxn30096_c), EC 2.3.1.-, 2.3.1.179, 2.3.1.41
   H+ + hexadecanoyl-acp + Malonyl-acyl-carrierprotein- ⇌ 3-Oxostearoyl-[acp] + CO2 + ACP  (cytosol)
   Genes: rob:CK5_00740

21. 2enoyl-acp reductase (c4:0) (rxn31253_c), EC 1.3.1.9, 2.3.1.86
   Butyryl-ACP + NAD ⇌ But-2-enoyl-[acyl-carrier protein] + NADH + 2 H+  (cytosol)
   Genes: rob:CK5_00710

22. Crotonoyl-[Acyl-Carrier-Protein] Hydratase (rxn31321_c), EC 4.2.1.58
   (R)-3-Hydroxybutanoyl-[acyl-carrier protein] ⇌ H2O + But-2-enoyl-[acyl-carrier protein]  (cytosol)
   Genes: rob:CK5_00760

23. C-acyltransferase(decarboxylating, oxoacyl- and enoyl-reducing) (rxn31275_c), EC 1.3.1.9, 2.3.1.86
   Myristoyl-ACP + NAD ⇌ (2E)-Tetradecenoyl-[acp] + NADH + 2 H+  (cytosol)
   Genes: rob:CK5_00710

24. Fatty-Acid Synthase (rxn31326_c), EC 2.3.1.85, 2.3.1.86, 4.2.1.59
   HMA ⇌ H2O + (2E)-Tetradecenoyl-[acp]  (cytosol)
   Genes: rob:CK5_00760

25. Trans Dodec-2-Enoyl-[Acp] Reductase (rxn25749_c), EC 1.3.1.9, 2.3.1.86
   Dodecanoyl-ACP + NAD ⇌ (2E)-Dodecenoyl-[acp] + NADH + 2 H+  (cytosol)
   Genes: rob:CK5_00710

26. Fatty-Acid Synthase (rxn31325_c), EC 2.3.1.85, 2.3.1.86, 4.2.1.58
   D-3-Hydroxydodecanoyl-[acp] ⇌ H2O + (2E)-Dodecenoyl-[acp]  (cytosol)
   Genes: rob:CK5_00760

27. 2enoyl-acp reductase (c16:0) (rxn31277_c), EC 1.3.1.9, 2.3.1.86
   hexadecanoyl-acp + NAD ⇌ (2E)-Hexadecenoyl-[acp] + NADH + H+  (cytosol)
   Genes: rob:CK5_00710

28. Fatty-Acid Synthase (rxn31327_c), EC 2.3.1.85, 2.3.1.86, 4.2.1.61
   2 H+ + R-3-hydroxypalmitoyl-acyl-carrierprotein- ⇌ H2O + (2E)-Hexadecenoyl-[acp]  (cytosol)
   Genes: rob:CK5_00760

29. Trans Oct-2-Enoyl-[Acp] Reductase (rxn25746_c), EC 1.3.1.9, 2.3.1.86
   Octanoyl-ACP + NAD ⇌ (2E)-Octenoyl-[acp] + NADH + H+  (cytosol)
   Genes: rob:CK5_00710

30. Fatty-Acid Synthase (rxn31323_c), EC 2.3.1.85, 2.3.1.86, 4.2.1.58
   (R)-3-Hydroxyoctanoyl-[acyl-carrier protein] ⇌ H2O + (2E)-Octenoyl-[acp]  (cytosol)
   Genes: rob:CK5_00760

31. 2enoyl-acp reductase (c10:0) (rxn31272_c), EC 1.3.1.9, 2.3.1.86
   Decanoyl-ACP + NAD ⇌ (2E)-Decenoyl-[acp] + NADH + 2 H+  (cytosol)
   Genes: rob:CK5_00710

32. Fatty-Acid Synthase (rxn31324_c), EC 2.3.1.85, 2.3.1.86, 4.2.1.58
   (R)-3-Hydroxydecanoyl-[acyl-carrier protein] ⇌ H2O + H+ + (2E)-Decenoyl-[acp]  (cytosol)
   Genes: rob:CK5_00760

33. Trans Hex-2-Enoyl-[Acp]-Reductase (rxn25745_c), EC 1.3.1.9, 2.3.1.86
   Hexanoyl-ACP + NAD ⇌ (2E)-Hexenoyl-[acp] + NADH + H+  (cytosol)
   Genes: rob:CK5_00710

34. Fatty-Acid Synthase (rxn31322_c), EC 2.3.1.85, 2.3.1.86, 4.2.1.58
   D-3-Hydroxyhexanoyl-[acp] ⇌ H2O + (2E)-Hexenoyl-[acp]  (cytosol)
   Genes: rob:CK5_00760

35. Acyl-Coenzyme A Ligase (rxn37337_c), EC 6.2.1.3
   Palmitate + ATP + CoA → Palmitoyl-CoA + PPi + AMP + H+  (cytosol)
   Genes: pxv:FXF36_08455 or metu:GNH96_12970 or bgm:CAL15_20670

Genes: rob:CK5_00770, rob:CK5_00750, lfr:LC40_0226, ase:ACPL_7566, rum:CK1_08630, rob:CK5_07410, csci:HDCHBGLK_00608, rob:CK5_00710, pxv:FXF36_08455, metu:GNH96_12970, bgm:CAL15_20670, rob:CK5_00760, rob:CK5_35000, rob:CK5_00720, rob:CK5_00740